One subsystem of ViNE_precursor (diCenzo-GC/ViNE_Reconstruction), a genome-scale metabolic model of an organism or community that the file does not name: 7 reactions and 7 genes.

- Leave_WATER + Leave_TREHALOSE => 2 Leave_GLC in the C. α,α-trehalase, encoded by Leave_MtrunA17Chr8g0388811.
- Root_WATER + Root_TREHALOSE => 2 Root_GLC in the C. α,α-trehalase, encoded by Root_MtrunA17Chr8g0388811.
- NoduleI_WATER + NoduleI_TREHALOSE => 2 NoduleI_GLC in the C. α,α-trehalase, encoded by NoduleI_MtrunA17Chr8g0388811.
- NoduleIId_WATER + NoduleIId_TREHALOSE => 2 NoduleIId_GLC in the C. α,α-trehalase, encoded by NoduleIId_MtrunA17Chr8g0388811.
- NoduleIIp_WATER + NoduleIIp_TREHALOSE => 2 NoduleIIp_GLC in the C. α,α-trehalase, encoded by NoduleIIp_MtrunA17Chr8g0388811.
- NoduleIZ_WATER + NoduleIZ_TREHALOSE => 2 NoduleIZ_GLC in the C. α,α-trehalase, encoded by NoduleIZ_MtrunA17Chr8g0388811.
- NoduleIII_WATER + NoduleIII_TREHALOSE => 2 NoduleIII_GLC in the C. α,α-trehalase, encoded by NoduleIII_MtrunA17Chr8g0388811.

Subsystem: trehalose degradation II (trehalase)